One subsystem of Path2Models BMID000000140376, a genome-scale metabolic model of Rickettsia rickettsii str. Arizona: 3 reactions and 3 genes.
The model assigns no subsystems; reactions are grouped by the KEGG pathway of their KEGG reaction, so a group may be only a fragment of its pathway. Arrows are two-way because the pipeline did not curate directions.

- 3-methyl-2-oxobutanoate + L-glutamate ⇌ L-valine zwitterion + 2-oxoglutarate in the intracellular. L-Valine:2-oxoglutarate aminotransferase (EC 2.6.1.42, 2.6.1.6), encoded by RPO_03340.
- H(+) + CoA + ADP ⇌ ATP + 3'-dephospho-CoA(2-) in the intracellular. ATP:dephospho-CoA 3'-phosphotransferase (EC 2.7.1.24), encoded by RPO_06220.
- CoA + apo-[acyl-carrier protein] ⇌ adenosine 3',5'-bisphosphate + holo-[acyl-carrier protein] in the intracellular. CoA:apo-[acyl-carrier-protein] pantetheinephosphotransferase (EC 2.7.8.-, 2.7.8.7), encoded by RPO_04925.

Subsystem: Pantothenate and CoA biosynthesis